1912855.5 (emmamglass/ProbioticsAndWomensHealth): Folate biosynthesis
Organism: Faecalimonas umbilicata
8 reactions and 7 genes.
The model file names no subsystems; reactions are grouped by the subsystem or pathway that their identifiers have in BiGG, VMH, KEGG or MetaCyc, so a group may be only a fragment of its pathway.
Identifiers like hco:LOKO_02855 are KEGG genes, often of other species, which seem to stand in for this genome's matching genes.

reaction | equation | compartment | EC | gene rule | PMID
rxn20499_c: Aminodeoxychorismate Synthase | L-Glutamine + Chorismate <=> L-Glutamate + ADC | cytosol | 2.6.1.85 | hco:LOKO_02855 | -
rxn19488_c: 7,8-dihydrofolate synthetase | Dihydropteroate + ATP + L-Glutamate => ADP + Phosphate + H+ + Dihydrofolate | cytosol | 6.3.2.12, 6.3.2.17 | csci:HDCHBGLK_00579 | -
rxn24829_c: Molybdenum Cofactor Biosynthesis Protein 1 | GTP + H2O => 8-amino-2,12,12-trihydroxy-4,4a,5a,6,9,10,11,11a,12,12a-decahydro-[1,3,2]dioxaphosphinino[4',5':5,6]pyrano[3,2-g]pteridine 2-oxide + PPi + H+ | cytosol | 4.1.99.18 | mtuh:I917_06110 or mpz:Marpi_1498 or blau:DQQ01_04410 | -
rxn00302_c: Gtp 8,9-Hydrolase | H2O + GTP => Formamidopyrimidine nucleoside triphosphate + H+ | cytosol | 3.5.4.16 | fnf:BSQ88_09570 | -
rxn03419_c: Formamidopyrimidine Nucleoside Triphosphate Amidohydrolase | H2O + Formamidopyrimidine nucleoside triphosphate <=> 2,5-Diaminopyrimidine nucleoside triphosphate + Formate + H+ | cytosol | 3.5.4.16 | fnf:BSQ88_09570 | -
rxn03421_c: 2,5-Diaminopyrimidine Nucleoside Triphosphate Mutase | 2,5-Diaminopyrimidine nucleoside triphosphate <=> 2,5-Diamino-6-(5'-triphosphoryl-3',4'-trihydroxy-2'-oxopentyl)- amino-4-oxopyrimidine | cytosol | 3.5.4.16 | fnf:BSQ88_09570 | -
rxn03174_c: 2-Amino-4-Hydroxy-6-(Erythro-1,2,3-Trihydroxypropyl) Dihydropteridine Triphosphate Hydrolase | 2,5-Diamino-6-(5'-triphosphoryl-3',4'-trihydroxy-2'-oxopentyl)- amino-4-oxopyrimidine => H2O + 7,8-Dihydroneopterin 3'-triphosphate | cytosol | 3.5.4.16 | fnf:BSQ88_09570 | -
rxn03167_c: 2-Amino-4-Hydroxy-6-(Erythro-1,2,3-Trihydroxypropyl) Dihydropteridine Triphosphate Phosphohydrolase (Alkaline Optimum) | 7,8-Dihydroneopterin 3'-triphosphate + 3 H2O => Dihydroneopterin + 3 Phosphate + 2 H+ | cytosol | 3.1.3.1 | pmo:Pmob_1448 | -